A KEGG organism pathway
Organism: Sphingobium sp. SYK-6 (Prokaryotes > Bacteria > Alphaproteobacteria > Sphingobium)
Derived from the reference map by orthology, which does not show that the pathway is active here.

Reaction sequence 1 (genes listed for only part of it):
(1) Pyruvate => (R)-2-Methylmalate. Reaction R07399. No gene is listed for this step.
(2) (R)-2-Methylmalate <=> 2-Methylmaleate. (R)-2-Methylmalate <=> 2-Methylmaleate + H2O (R03896, EC 4.2.1.35). Catalysed by 3-isopropylmalate/(R)-2-methylmalate dehydratase large subunit: leuC (SLG_16380); 3-isopropylmalate/(R)-2-methylmalate dehydratase small subunit: leuD (SLG_16400).
(3) 2-Methylmaleate <=> D-erythro-3-Methylmalate. 2-Methylmaleate + H2O <=> D-erythro-3-Methylmalate (R03898, EC 4.2.1.35). Catalysed by 3-isopropylmalate/(R)-2-methylmalate dehydratase large subunit: leuC; 3-isopropylmalate/(R)-2-methylmalate dehydratase small subunit: leuD.
(4) D-erythro-3-Methylmalate <=> 2-Oxobutanoate. 2-Oxobutanoate + CO2 + NADH + H+ <=> D-erythro-3-Methylmalate + NAD+ (R00994, EC 1.1.1.85). Catalysed by 3-isopropylmalate dehydrogenase: leuB (SLG_25790).

Further reactions:
Pyruvate => Parapyruvate. Parapyruvate <=> 2 Pyruvate (R00008, EC 4.1.3.17). Catalysed by 4-hydroxy-4-methyl-2-oxoglutarate aldolase: SLG_07730, SLG_07740, ligK (SLG_12550), SLG_19050, SLG_19060.
Pyruvate => (S)-2-Acetolactate. (S)-2-Acetolactate + CO2 <=> 2 Pyruvate (R00226, EC 2.2.1.6). Catalysed by acetolactate synthase I/II/III large subunit: SLG_07830, SLG_08560, ilvI (SLG_20710), SLG_27660; acetolactate synthase I/III small subunit: ilvH (SLG_20730).
Itaconate <=> Itaconyl-CoA. ATP + Itaconate + CoA <=> ADP + Orthophosphate + Itaconyl-CoA (R02404, EC 6.2.1.5). Catalysed by succinyl-CoA synthetase alpha subunit: sucD (SLG_00720); succinyl-CoA synthetase beta subunit: sucC (SLG_32000).

This pathway is C5-Branched dibasic acid metabolism - Sphingobium sp. SYK-6.
KEGG pathway ssy00660
Class: Metabolism > Carbohydrate metabolism
